AGORA2 Enterococcus faecalis B3336: ROS detoxification
Organism: Enterococcus faecalis B3336
3 reactions and 3 genes.

1. Superoxide Dismutase (SPODM), EC 1.15.1.1
   2 H+ + 2 superoxide -> Hydrogen peroxide + O2  (cytosol)
   Genes: SQ3_RS07985

2. hydrogen peroxide reductase (thioredoxin) (THIORDXi), EC 1.11.1.7
   Hydrogen peroxide + Reduced thioredoxin -> 2 H2O + Oxidized thioredoxin  (cytosol)
   Genes: SQ3_RS12610

3. Hydrogen-Peroxide:Hydrogen-Peroxide Oxidoreductase Ec:1.11.1.6 (r0010)
   2 Hydrogen peroxide -> 2 H2O + O2  (cytosol)
   Genes: SQ3_RS13270